anandamide biosynthesis I in an organism or community that the file does not name
Subsystem of Andres (Talon-Jost/SynCom), a genome-scale metabolic model of an organism or community that the file does not name. It holds 57 reactions and 2 genes.

reaction | equation | compartment | EC | gene rule | PMID
3-sn-phosphatidate phosphohydrolase | H2O + Sphinganine 1-phosphate -> Phosphate + Sphinganine | cytosol | 3.1.3.4 | - | -
3-sn-phosphatidate phosphohydrolase | H2O + Sphingosine 1-phosphate -> Phosphate + H+ + Sphingoid | cytosol | 3.1.3.4 | - | -
3-sn-phosphatidate phosphohydrolase | H2O + Ceramide phosphate -> Phosphate + H+ + Ceramide | cytosol | 3.1.3.4 | - | -
1-Alkyl-2-acyl-sn-glycero-3-phosphate phosphohydrolase | H2O + 2-Acyl-1-alkyl-sn-glycero-3-phosphate -> Phosphate + H+ + 1-Alkyl-2-acylglycerol | cytosol | 3.1.3.4 | - | -
rxn07266 | CDPcholine + 1-Alkyl-2-acylglycerol <-> H+ + CMP + 1-Radyl-2-acyl-sn-glycero-3-phosphocholine | cytosol | 2.7.8.2, 2.7.8.16 | - | -
CDP-choline:1-alkyl-2-acetylglycerol cholinephosphotransferase | CDPcholine + 1-Alkyl-2-acetyl-sn-glycerol <-> H+ + CMP + 2-Acetyl-1-alkyl-sn-glycero-3-phosphocholine | cytosol | 2.7.8.2, 2.7.8.16 | - | -
phosphatidate phosphatase | H2O + (2R)-2,3-bis(hexadecanoyloxy)propyl phosphate -> Phosphate + (2S)-3-hydroxypropane-1,2-diyl dihexadecanoate | cytosol | 3.1.3.4 | - | -
CDP-choline:1,2-diacyl-sn-glycerol cholinephosphotransferase | 1,2-Diacyl-sn-glycerol + CDPcholine -> H+ + CMP + Lecithin | cytosol | 2.7.8.2, 2.7.8.16 | - | -
1,2-Diacyl-sn-glycerol 3-phosphate phosphohydrolase | H2O + 1,2-diacyl-sn-glycerol 3-phosphate -> Phosphate + H+ + 1,2-Diacyl-sn-glycerol | cytosol | 3.1.3.4 | - | -
CMP-N-trimethyl-2-aminoethylphosphonate:1,2-diacylglycerol cholinephosphotransferase | 1,2-Diacyl-sn-glycerol + CMP-2-trimethylaminoethylphosphonate <-> H+ + CMP + Diacylglyceryl-2-trimethylaminoethylphosphonate | cytosol | 2.7.8.2, 2.7.8.16 | - | -
Acyl-CoA:2-acyl-sn-glycerol-3-phosphate O-acyltransferase | Acyl-CoA + 2-Acyl-sn-glycerol 3-phosphate -> H+ + CoA + 1,2-diacyl-sn-glycerol 3-phosphate | cytosol | 2.3.1.51 | gnl_DSMZ_unitig_0_quiver_consensus_33030_32299 | -
Acyl-CoA:sn-glycerol-3-phosphate 2-O-acyltransferase | Glycerol-3-phosphate + Acyl-CoA -> CoA + 2-Acyl-sn-glycerol 3-phosphate | cytosol | 2.3.1.15 | gnl_DSMZ_unitig_0_quiver_consensus_1308840_1306381 | -
1-tetradecanoyl-sn-glycerol 3-phosphate O-acyltransferase (n-C12:0) | H+ + Dodecanoyl-ACP + 1-dodecanoyl-sn-glycerol 3-phosphate -> ACP + 1,2-didodecanoyl-sn-glycerol 3-phosphate | cytosol | 2.3.1.51 | gnl_DSMZ_unitig_0_quiver_consensus_33030_32299 | -
1-tetradecanoyl-sn-glycerol 3-phosphate O-acyltransferase (n-C14:0) | H+ + Myristoyl-ACP + 1-tetradecanoyl-sn-glycerol 3-phosphate <-> ACP + 1,2-ditetradecanoyl-sn-glycerol 3-phosphate | cytosol | 2.3.1.51 | gnl_DSMZ_unitig_0_quiver_consensus_33030_32299 | -
glycerol-3-phosphate acyltransferase (C14:0) | Glycerol-3-phosphate + Myristoyl-ACP <-> ACP + 1-tetradecanoyl-sn-glycerol 3-phosphate | cytosol | 2.3.1.15 | gnl_DSMZ_unitig_0_quiver_consensus_1308840_1306381 | -
myristoyl-1-acylglycerol-3-phosphate O-acyltransferase | H+ + Myristoyl-CoA + 1-tetradecanoyl-sn-glycerol 3-phosphate -> CoA + 1,2-ditetradecanoyl-sn-glycerol 3-phosphate | cytosol | 2.3.1.51 | gnl_DSMZ_unitig_0_quiver_consensus_33030_32299 | -
Phosphatidate phosphatase (n-C14:0) | H2O + 1,2-ditetradecanoyl-sn-glycerol 3-phosphate -> Phosphate + H+ + 1,2-Diacyl-sn-glycerol ditetradecanoyl | cytosol | 3.1.3.4 | - | -
Phosphatidate phosphatase (n-C12:0) | H2O + 1,2-didodecanoyl-sn-glycerol 3-phosphate -> Phosphate + H+ + 1,2-Diacyl-sn-glycerol didodecanoyl | cytosol | 3.1.3.4 | - | -
1-tetradec-7-enoyl-sn-glycerol 3-phosphate O-acyltransferase (n-C14:1) | Tetradecenoyl-ACP + 1-tetradec-7-enoyl-sn-glycerol 3-phosphate -> ACP + 1,2-ditetradec-7-enoyl-sn-glycerol 3-phosphate | cytosol | 2.3.1.51 | gnl_DSMZ_unitig_0_quiver_consensus_33030_32299 | -
Phosphatidate phosphatase (n-C14:1) | H2O + 1,2-ditetradec-7-enoyl-sn-glycerol 3-phosphate -> Phosphate + H+ + 1,2-Diacyl-sn-glycerol ditetradec-7-enoyl | cytosol | 3.1.3.4 | - | -
1-hexadecanoyl-sn-glycerol 3-phosphate O-acyltransferase (n-C16:0) | Palmitoyl-ACP + 1-hexadecanoyl-sn-glycerol 3-phosphate -> ACP + 1,2-dihexadecanoyl-sn-glycerol 3-phosphate | cytosol | 2.3.1.51 | gnl_DSMZ_unitig_0_quiver_consensus_33030_32299 | -
Phosphatidate phosphatase (n-C16:0) | H2O + 1,2-dihexadecanoyl-sn-glycerol 3-phosphate -> Phosphate + H+ + 1,2-Diacyl-sn-glycerol dihexadecanoyl | cytosol | 3.1.3.4 | - | -
1-hexadec-7-enoyl-sn-glycerol 3-phosphate O-acyltransferase (n-C16:1) | Hexadecenoyl-ACP + 1-hexadec-9-enoyl-sn-glycerol 3-phosphate -> ACP + 1,2-dihexadec-9-enoyl-sn-glycerol 3-phosphate | cytosol | 2.3.1.51 | gnl_DSMZ_unitig_0_quiver_consensus_33030_32299 | -
Phosphatidate phosphatase (n-C16:1) | H2O + 1,2-dihexadec-9-enoyl-sn-glycerol 3-phosphate -> Phosphate + H+ + 1,2-Diacyl-sn-glycerol dihexadec-9-enoyl | cytosol | 3.1.3.4 | - | -
1-octadecanoyl-sn-glycerol 3-phosphate O-acyltransferase (n-C18:0) | H+ + Octadecanoyl-ACP + 1-octadecanoyl-sn-glycerol 3-phosphate -> ACP + 1,2-dioctadecanoyl-sn-glycerol 3-phosphate | cytosol | 2.3.1.51 | gnl_DSMZ_unitig_0_quiver_consensus_33030_32299 | -
Phosphatidate phosphatase (n-C18:0) | H2O + 1,2-dioctadecanoyl-sn-glycerol 3-phosphate -> Phosphate + H+ + 1,2-Diacyl-sn-glycerol dioctadecanoyl | cytosol | 3.1.3.4 | - | -
1-octadec-7-enoyl-sn-glycerol 3-phosphate O-acyltransferase (n-C18:1) | Octadecenoyl-ACP + 1-octadec-11-enoyl-sn-glycerol 3-phosphate -> ACP + 1,2-dioctadec-11-enoyl-sn-glycerol 3-phosphate | cytosol | 2.3.1.51 | gnl_DSMZ_unitig_0_quiver_consensus_33030_32299 | -
Phosphatidate phosphatase (n-C18:1) | H2O + 1,2-dioctadec-11-enoyl-sn-glycerol 3-phosphate -> Phosphate + H+ + 1,2-Diacyl-sn-glycerol dioctadec-11-enoyl | cytosol | 3.1.3.4 | - | -
glycerol-3-phosphate acyltransferase (C12:0) | Glycerol-3-phosphate + Dodecanoyl-ACP -> ACP + 1-dodecanoyl-sn-glycerol 3-phosphate | cytosol | 2.3.1.15 | gnl_DSMZ_unitig_0_quiver_consensus_1308840_1306381 | -
glycerol-3-phosphate acyltransferase (C14:1) | H+ + Glycerol-3-phosphate + Tetradecenoyl-ACP -> ACP + 1-tetradec-7-enoyl-sn-glycerol 3-phosphate | cytosol | 2.3.1.15 | gnl_DSMZ_unitig_0_quiver_consensus_1308840_1306381 | -
glycerol-3-phosphate acyltransferase (C16:0) | H+ + Glycerol-3-phosphate + Palmitoyl-ACP -> ACP + 1-hexadecanoyl-sn-glycerol 3-phosphate | cytosol | 2.3.1.15 | gnl_DSMZ_unitig_0_quiver_consensus_1308840_1306381 | -
glycerol-3-phosphate: acyl-coa acyltransferase (16:0) | CoA + 1-hexadecanoyl-sn-glycerol 3-phosphate -> H+ + Glycerol-3-phosphate + Palmitoyl-CoA | cytosol | 2.3.1.15 | gnl_DSMZ_unitig_0_quiver_consensus_1308840_1306381 | -
glycerol-3-phosphate acyltransferase (C16:1) | H+ + Glycerol-3-phosphate + Hexadecenoyl-ACP -> ACP + 1-hexadec-9-enoyl-sn-glycerol 3-phosphate | cytosol | 2.3.1.15 | gnl_DSMZ_unitig_0_quiver_consensus_1308840_1306381 | -
glycerol-3-phosphate acyltransferase (C18:0) | Glycerol-3-phosphate + Octadecanoyl-ACP -> ACP + 1-octadecanoyl-sn-glycerol 3-phosphate | cytosol | 2.3.1.15 | gnl_DSMZ_unitig_0_quiver_consensus_1308840_1306381 | -
stearoyl-1-acylglycerol-3-phosphate O-acyltransferase | H+ + strcoa + 1-octadecanoyl-sn-glycerol 3-phosphate -> CoA + 1,2-dioctadecanoyl-sn-glycerol 3-phosphate | cytosol | 2.3.1.51 | gnl_DSMZ_unitig_0_quiver_consensus_33030_32299 | -
glycerol-3-phosphate acyltransferase (C18:1) | H+ + Glycerol-3-phosphate + Octadecenoyl-ACP -> ACP + 1-octadec-11-enoyl-sn-glycerol 3-phosphate | cytosol | 2.3.1.15 | gnl_DSMZ_unitig_0_quiver_consensus_1308840_1306381 | -
myristoyl-glycerol-3-phosphate O-acyltransferase | Glycerol-3-phosphate + Myristoyl-CoA -> CoA + 1-tetradecanoyl-sn-glycerol 3-phosphate | cytosol | 2.3.1.15 | gnl_DSMZ_unitig_0_quiver_consensus_1308840_1306381 | -
acyl-CoA:sn-glycerol-3-phosphate 1-O-acyltransferase | Glycerol-3-phosphate + strcoa -> CoA + 1-octadecanoyl-sn-glycerol 3-phosphate | cytosol | 2.3.1.15 | gnl_DSMZ_unitig_0_quiver_consensus_1308840_1306381 | -
isoheptadecanoyl-glycerol-3-phosphate O-acyltransferase | Glycerol-3-phosphate + fa11coa -> CoA + 1-isoheptadecanoyl-sn-glycerol 3-phosphate | cytosol | 2.3.1.15 | gnl_DSMZ_unitig_0_quiver_consensus_1308840_1306381 | -
isoheptadecanoyl-1-acylglycerol-3-phosphate O-acyltransferase | fa11coa + 1-isoheptadecanoyl-sn-glycerol 3-phosphate -> H+ + CoA + 1,2-diisoheptadecanoyl-sn-glycerol 3-phosphate | cytosol | 2.3.1.51 | gnl_DSMZ_unitig_0_quiver_consensus_33030_32299 | -
isoheptadecanoyl-phosphatidic acid phosphatase | H2O + 1,2-diisoheptadecanoyl-sn-glycerol 3-phosphate -> Phosphate + H+ + 1,2-Diisoheptadecanoyl-sn-glycerol | cytosol | 3.1.3.4 | - | -
anteisoheptadecanoyl-glycerol-3-phosphate O-acyltransferase | Glycerol-3-phosphate + fa12coa -> CoA + 1-anteisoheptadecanoyl-sn-glycerol 3-phosphate | cytosol | 2.3.1.15 | gnl_DSMZ_unitig_0_quiver_consensus_1308840_1306381 | -
anteisoheptadecanoyl-1-acylglycerol-3-phosphate O-acyltransferase | fa12coa + 1-anteisoheptadecanoyl-sn-glycerol 3-phosphate -> H+ + CoA + 1,2-dianteisoheptadecanoyl-sn-glycerol 3-phosphate | cytosol | 2.3.1.51 | gnl_DSMZ_unitig_0_quiver_consensus_33030_32299 | -
anteisoheptadecanoyl-phosphatidic acid phosphatase | H2O + 1,2-dianteisoheptadecanoyl-sn-glycerol 3-phosphate -> Phosphate + H+ + 1,2-Dianteisoheptadecanoyl-sn-glycerol | cytosol | 3.1.3.4 | - | -
isotetradecanoyl-glycerol-3-phosphate O-acyltransferase | Glycerol-3-phosphate + fa1coa -> CoA + 1-isotetradecanoyl-sn-glycerol 3-phosphate | cytosol | 2.3.1.15 | gnl_DSMZ_unitig_0_quiver_consensus_1308840_1306381 | -
isotetradecanoyl-1-acylglycerol-3-phosphate O-acyltransferase | fa1coa + 1-isotetradecanoyl-sn-glycerol 3-phosphate -> H+ + CoA + 1,2-diisotetradecanoyl-sn-glycerol 3-phosphate | cytosol | 2.3.1.51 | gnl_DSMZ_unitig_0_quiver_consensus_33030_32299 | -
isotetradecanoyl-phosphatidic acid phosphatase | H2O + 1,2-diisotetradecanoyl-sn-glycerol 3-phosphate -> Phosphate + H+ + 1,2-Diisotetradecanoyl-sn-glycerol | cytosol | 3.1.3.4 | - | -
isopentadecanoyl-glycerol-3-phosphate O-acyltransferase | Glycerol-3-phosphate + fa3coa -> CoA + 1-isopentadecanoyl-sn-glycerol 3-phosphate | cytosol | 2.3.1.15 | gnl_DSMZ_unitig_0_quiver_consensus_1308840_1306381 | -
isopentadecanoyl-1-acylglycerol-3-phosphate O-acyltransferase | fa3coa + 1-isopentadecanoyl-sn-glycerol 3-phosphate -> H+ + CoA + 1,2-diisopentadecanoyl-sn-glycerol 3-phosphate | cytosol | 2.3.1.51 | gnl_DSMZ_unitig_0_quiver_consensus_33030_32299 | -
isopentadecanoyl-phosphatidic acid phosphatase | H2O + 1,2-diisopentadecanoyl-sn-glycerol 3-phosphate -> Phosphate + H+ + 1,2-Diisopentadecanoyl-sn-glycerol | cytosol | 3.1.3.4 | - | -
anteisopentadecanoyl-glycerol-3-phosphate O-acyltransferase | Glycerol-3-phosphate + fa4coa -> CoA + 1-anteisopentadecanoyl-sn-glycerol 3-phosphate | cytosol | 2.3.1.15 | gnl_DSMZ_unitig_0_quiver_consensus_1308840_1306381 | -
anteisopentadecanoyl-1-acylglycerol-3-phosphate O-acyltransferase | fa4coa + 1-anteisopentadecanoyl-sn-glycerol 3-phosphate -> H+ + CoA + 1,2-dianteisopentadecanoyl-sn-glycerol 3-phosphate | cytosol | 2.3.1.51 | gnl_DSMZ_unitig_0_quiver_consensus_33030_32299 | -
anteisopentadecanoyl-phosphatidic acid phosphatase | H2O + 1,2-dianteisopentadecanoyl-sn-glycerol 3-phosphate -> Phosphate + H+ + 1,2-Dianteisopentadecanoyl-sn-glycerol | cytosol | 3.1.3.4 | - | -
isohexadecanoyl-glycerol-3-phosphate O-acyltransferase | Glycerol-3-phosphate + fa6coa -> CoA + 1-isohexadecanoyl-sn-glycerol 3-phosphate | cytosol | 2.3.1.15 | gnl_DSMZ_unitig_0_quiver_consensus_1308840_1306381 | -
isohexadecanoyl-1-acylglycerol-3-phosphate O-acyltransferase | fa6coa + 1-isohexadecanoyl-sn-glycerol 3-phosphate -> H+ + CoA + 1,2-diisohexadecanoyl-sn-glycerol 3-phosphate | cytosol | 2.3.1.51 | gnl_DSMZ_unitig_0_quiver_consensus_33030_32299 | -
isohexadecanoyl-phosphatidic acid phosphatase | H2O + 1,2-diisohexadecanoyl-sn-glycerol 3-phosphate -> Phosphate + H+ + 1,2-Diisohexadecanoyl-sn-glycerol | cytosol | 3.1.3.4 | - | -
palmitoyl-1-acylglycerol-3-phosphate O-acyltransferase | Palmitoyl-CoA + 1-hexadecanoyl-sn-glycerol 3-phosphate -> CoA + 1,2-dihexadecanoyl-sn-glycerol 3-phosphate | cytosol | 2.3.1.51 | gnl_DSMZ_unitig_0_quiver_consensus_33030_32299 | -

Genes: gnl_DSMZ_unitig_0_quiver_consensus_33030_32299, gnl_DSMZ_unitig_0_quiver_consensus_1308840_1306381